One subsystem of Gut microbiome atlas model msp_0639, a genome-scale metabolic model of Faecalibacterium prausnitzii 6 (metagenomic species pangenome msp_0639): 8 reactions.
The model file names no subsystems; reactions are grouped by the subsystem or pathway that their identifiers have in BiGG, VMH, KEGG or MetaCyc, so a group may be only a fragment of its pathway.

- ATP + Ala-Ala + UDP-N-acetylmuramoyl-L-alanyl-D-glutamyl-L-lysine → ADP + Phosphate + H+ + UDP-N-acetylmuramoyl-L-alanyl-D-glutamyl-L-lysyl-D-alanyl-D-alanine in the cytosol. UDP-N-acetylmuramoyl-L-alanyl-D-glutamyl-L-lysine:alanyl-D-alanine (EC 6.3.2.10), no gene assigned.
- ATP + Ala-Ala + UDP-N-acetylmuramoyl-L-alanyl-gamma-D-glutamyl-L-lysine → ADP + Phosphate + H+ + UDPMurAc(oyl-L-Ala-D-gamma-Glu-L-Lys-D-Ala-D-Ala) in the cytosol. UDP-N-acetylmuramoyl-L-alanyl-D-glutamyl-L-lysine:alanyl-D-alanine (EC 6.3.2.10), no gene assigned.
- Undecaprenylphosphate + UDPMurAc(oyl-L-Ala-D-gamma-Glu-L-Lys-D-Ala-D-Ala) ⇌ UMP + MurAc(oyl-L-Ala-D-gamma-Glu-L-Lys-D-Ala-D-Ala)-diphospho- undecaprenol in the cytosol. UDPMurAc(oyl-L-Ala-D-gamma-Glu-L-Lys-D-Ala-D-Ala):undecaprenyl- (EC 2.7.8.13), no gene assigned.
- Undecaprenylphosphate + UDP-N-acetylmuramoyl-L-alanyl-D-glutamyl-6-carboxy-L-lysyl-D-alanyl- D-alanine ⇌ UMP + Undecaprenyl-diphospho-N-acetylmuramoyl-L-alanyl-D-glutamyl-meso-2-6-diaminopimeloyl-D-alanyl-D-alanine in the cytosol. UDPMurAc(oyl-L-Ala-D-gamma-Glu-L-Lys-D-Ala-D-Ala):undecaprenyl- (EC 2.7.8.13), no gene assigned.
- UDP-N-acetylglucosamine + Undecaprenyl-diphospho-N-acetylmuramoyl-L-alanyl-D-glutamyl-meso-2-6-diaminopimeloyl-D-alanyl-D-alanine ⇌ UDP + Undecaprenyl-diphospho-N-acetylmuramoyl--N-acetylglucosamine-L-ala-D-glu-meso-2-6-diaminopimeloyl-D-ala-D-ala in the cytosol. UDP-N-acetylglucosamine-N-acetylmuramyl-(pentapeptide)pyrophosphoryl-undecaprenol N-acetylglucosamine transferase (EC 2.4.1.227), no gene assigned.
- UDP-N-acetylglucosamine + MurAc(oyl-L-Ala-D-gamma-Glu-L-Lys-D-Ala-D-Ala)-diphospho- undecaprenol ⇌ UDP + Undecaprenyl-diphospho-N-acetylmuramoyl-(N-acetylglucosamine)-L-alanyl-gamma-D-glutamyl-L-lysyl-D-alanyl-D-alanine in the cytosol. UDP-N-acetylglucosamine-N-acetylmuramyl-(pentapeptide)pyrophosphoryl-undecaprenol N-acetylglucosamine transferase (EC 2.4.1.227), no gene assigned.
- ATP + NH3 + Undecaprenyl-diphospho-N-acetylmuramoyl-(N-acetylglucosamine)-L-alanyl-gamma-D-glutamyl-L-lysyl-D-alanyl-D-alanine → ADP + Phosphate + H+ + Undecaprenyl-diphospho-N-acetylmuramoyl-(N-acetylglucosamine)-L-alanyl-D-isoglutaminyl-L-lysyl-D-alanyl-D-alanine in the cytosol. Undecaprenyl-diphospho-N-acetylmuramoyl-(N-acetylglucosamine)- (EC 6.3.1.2), no gene assigned.
- H2O + Bactoprenyl diphosphate → Phosphate + H+ + Undecaprenylphosphate in the cytosol. Undecaprenyl-diphosphate phosphohydrolase (EC 3.6.1.27), no gene assigned.

Subsystem: Peptidoglycan biosynthesis